AGORA2 Escherichia coli 83972: Exchange/demand reaction
Organism: Escherichia coli 83972
572 reactions and 114 genes.

reaction | equation | compartment | EC | gene rule | PMID
DM_atp_c_: Demand for ATP, Cytosolic | ATP + H2O → ADP + H+ + phosphate | cytosol | - | - | -
dreplication: DNA replication | → DNA replication | cytosol | - | unknown gene and HMPREF0358_RS18870 and HMPREF0358_RS07760 and unknown genes and HMPREF0358_RS12720 and HMPREF0358_RS14975 and HMPREF0358_RS06915 and unknown genes and HMPREF0358_RS06840 and HMPREF0358_RS03760 and unknown gene and (WP_000059111.1 or HMPREF0358_RS08460) and HMPREF0358_RS08465 and (HMPREF0358_RS11145 or WP_000918851.1 or WP_001244105.1 or WP_000761774.1 or HMPREF0358_RS06640) and unknown gene and (HMPREF0358_RS08475 or WP_001298010.1) and (HMPREF0358_RS04570 or WP_001281253.1) and HMPREF0358_RS00610 and HMPREF0358_RS18430 and HMPREF0358_RS12050 and (WP_001304419.1 or HMPREF0358_RS20005) | -
pbiosynthesis: Protein biosynthesis | → Protein biosynthesis | cytosol | - | HMPREF0358_RS10635 and HMPREF0358_RS10625 and HMPREF0358_RS22665 and HMPREF0358_RS18355 and HMPREF0358_RS10710 and HMPREF0358_RS02940 and HMPREF0358_RS06105 and HMPREF0358_RS10680 and HMPREF0358_RS03345 and HMPREF0358_RS10735 and HMPREF0358_RS01195 and HMPREF0358_RS06100 and HMPREF0358_RS0124060 and HMPREF0358_RS12730 and HMPREF0358_RS10655 and (HMPREF0358_RS10785 or WP_000004425.1) and HMPREF0358_RS10620 and HMPREF0358_RS21950 and HMPREF0358_RS10330 and HMPREF0358_RS10690 and HMPREF0358_RS18450 and HMPREF0358_RS09390 and (HMPREF0358_RS11250 or HMPREF0358_RS10730) and HMPREF0358_RS10645 and HMPREF0358_RS10695 and HMPREF0358_RS10705 and HMPREF0358_RS09030 and HMPREF0358_RS10640 and HMPREF0358_RS10700 and HMPREF0358_RS10750 and HMPREF0358_RS13890 and HMPREF0358_RS10675 and unknown gene and HMPREF0358_RS15720 and HMPREF0358_RS21935 and HMPREF0358_RS10630 and HMPREF0358_RS15725 and HMPREF0358_RS0124730 and HMPREF0358_RS02925 and HMPREF0358_RS16000 and HMPREF0358_RS03820 and unknown gene and HMPREF0358_RS10520 and unknown gene and HMPREF0358_RS10720 and HMPREF0358_RS21940 and (HMPREF0358_RS11255 or HMPREF0358_RS07765) and HMPREF0358_RS21565 and HMPREF0358_RS10715 and HMPREF0358_RS10665 and HMPREF0358_RS10740 and HMPREF0358_RS01190 and HMPREF0358_RS06645 and HMPREF0358_RS21955 and HMPREF0358_RS02675 and HMPREF0358_RS12305 and HMPREF0358_RS05915 and HMPREF0358_RS05115 and HMPREF0358_RS09385 and HMPREF0358_RS17620 and unknown gene and HMPREF0358_RS17630 and HMPREF0358_RS15710 and HMPREF0358_RS09025 and HMPREF0358_RS01185 and HMPREF0358_RS10660 and HMPREF0358_RS21945 and HMPREF0358_RS14060 and HMPREF0358_RS08455 and HMPREF0358_RS05920 and HMPREF0358_RS22715 and HMPREF0358_RS0125025 and HMPREF0358_RS10670 and HMPREF0358_RS0124725 and HMPREF0358_RS10650 and (HMPREF0358_RS15370 or HMPREF0358_RS01695) and HMPREF0358_RS10685 | -
rtranscription: RNA transcription | → RNA transcription | cytosol | - | HMPREF0358_RS01205 and (HMPREF0358_RS06185 or WP_001031057.1) and HMPREF0358_RS10745 and unknown gene and HMPREF0358_RS01200 and unknown gene and HMPREF0358_RS02935 and (WP_000437380.1 or HMPREF0358_RS06635) and HMPREF0358_RS0125210 and (HMPREF0358_RS08450 or WP_000239730.1) and unknown gene and HMPREF0358_RS06690 and HMPREF0358_RS04125 | -
Boundary reactions, cytosol, leaves the system: 4-Hydroxy-benzyl alcohol; 5-deoxyribose; 5-Methylthio-D-ribose; S-Adenosyl-4-methylthio-2-oxobutanoate; glycolaldehyde; Hydroquinone; Sodium; Biotin; 5-Deoxyadenosine; glycine betaine; KDO(2)-lipid IV(A) with laurate; teichuronic acid (GlcA + GalNac, 45 repeating unit); [ThiS protein].
Boundary reactions, cytosol, both ways: 4,5-dihydroxy-2,3-pentanedione; Produced biomass; 5,6-Dimethylbenzimidazole; Sulfur; Thiocarboxy-[ThiS protein].
Boundary reactions, extracellular space, both ways: 1,5-Diaminopentane; 1-hydroxy S-ibuprofen; 1-hydroxy S-ibuprofen-glucuronide; 1-OH-midazolam-glucuronide; 1-OH-midazolam; 2-Dehydro-3-deoxy-D-gluconate; 2-Demethylmenaquinone 8; 2-hydroxy-atorvastatin-acid / ortho-hydroxy-atorvastatin acid; 2-hydroxy-atorvastatin-acyl-glucuronide; 2-hydroxy-atorvastatin-lactone / ortho-hydroxy-atorvastatin lactone; 2-hydroxy-atorvastatin-lactone-glucuronide; 2-hydroxy-S-ibuprofen; 2-hydroxy S-ibuprofen-glucuronide; 2-Hydroxyphenylacetate; 2-Oxobutanoate; 2-Hydroxycarbamazepine; 2-Hydroxy Carbamazepine Glucuronide; 2-Hydroxymetronidazole; 2-Hydroxymetronidazole Glucuronide; 3-hydroxy S-ibuprofen; 3-hydroxy S-ibuprofen-glucuronide; 3-methoxy-acetaminophen; 3-Hydroxycarbamazepine; 3-Hydroxy Carbamazepine Glucuronide; 3-Hydroxydesloratadine; 3-Hydroxydesloratadine Glucuronide; 3-Hydroxy N-Desethylamiodarone (3-Hydroxy_MDEA) (M8); 3-Hydroxy N-Desethylamiodarone Glucuronide (3-Hydroxy_MDEA_Glc) (M15); 3-Hydroxymorphinan; 3-Hydroxymorphinan O-Glucuronide; 4-Aminobutanoate; 4-Aminobenzoate; 4-Dehydroxytempol; 4-Dehydroxytempol 1-O-Glucuronide; 4-OH-midazolam-glucuronide; 4-Hydroxydiclofenac; 4-Hydroxydiclofenac Glucuronide; 4-Hydroxybenzyl Ketoprofen; 4-Hydroxybenzyl Ketoprofen Glucuronide; 4-Hydroxy Levamisole (M1); 4-Hydroxy Levamisole Glucuronide; 4-Hydroxymethamphetamine; 4-Hydroxymethamphetamine Glucuronide; 4-Hydroxypropanolol; 4-Hydroxypropranolol Glucuronide; 4-Hydroxytriazolam; 4-Hydroxy Triazolam Glucuronide; 4-Hydroxyvoriconazole; 4-Hydroxyvoriconazole Glucuronide; 4-OH-midazolam; 5-Aminosalicylic Acid (Mesalamine); 5-Fluorouracil; 5-Methyltetrahydrofolate; 5-Hydroxy-Sulfapyridine; 5-Hydroxy-Sulfapyridine-O-Glucuronide; 5-hydroxy-fluvastatin; 5-hydroxy-fluvastatin-glucuronide; 6-beta-OH-gliclazide; 6-beta-OH-gliclazide-glucuronide; 6-hydroxy-fluvastatin; 6-hydroxy-fluvastatin-glucuronide; 7-beta-OH-gliclazide; 7-beta-OH-gliclazide-glucuronide; 7-Dehydrochenodeoxycholate; 3alpha,12alpha-Dihydroxy-7-oxo-5beta-cholanate; 7-hydroxy-Efavirenz; 7-hydroxy-Efavirenz Glucuronide; 8,14-Dihydroxyefavirenz; 8,14-Dihydroxyefavirenz Glucuronide; 8-hydroxy-Efavirenz; 8-hydroxy-Efavirenz Glucuronide; chenodeoxycholate; L-cysteate(1-); N-Hydroxylated Phenacetin; N-Hydroxylated Phenacetin Glucuronide; R-6-Hydroxywarfarin; R-6-Hydroxywarfarin Glucuronate; R-7-Hydroxywarfarin; R-7-Hydroxy Warfarin Glucuronate; R-8-Hydroxywarfarin; R-8-Hydroxywarfarin Glucuronate; S-4-Hydroxywarfarin; S-4-Hydroxywarfarin Glucuronate; S-6-Hydroxywarfarin; S-6-Hydroxywarfarin Glucuronate; Acetate; N-Acetyl-5-Aminosalicylic Acid; Acetyl 4-Aminobenzoylglycine; Acetyl 4-Aminobenzoylglycine Glucuronide; Acetoacetate; Acetaldehyde; N-acetyl-D-glucosamine; N-Acetylisoniazid; acetaminophen/ paracetamol; Acetaminophen Glucuronide; Acetaminophen glucuronide; Adenosine; Adenosylcobalamin; 2-Oxoglutarate; D-alanine; L-alanine; L-alanyl-L-aspartate; L-alanyl-L-glutamine; L-alanyl-L-glutamate; L-alanylglycine; L-alanyl-L-histidine; L-alanyl-L-leucine; L-alanyl-L-threonine; Allantoin; 4-Hydroxyalprazolam; 4-Hydroxyalprazolam Glucuronide; Alpha-Hydroxyalprazolam; Alpha-Hydroxyalprazolam Glucuronide; Desmethylalfentanil (AM14); Desmethylalfentanil Glucuronide (AM14 Glucuronide); AM1c (cyclosporine); AM1c-glucuronide (cyclosporine); N-(4-Hydroxyphenyl)Propanamide (AM5); N-(4-Hydroxyphenyl)Propanamide Glucuronide (AM5 Glucuronide); Desmethylnoralfentanil (AM6); Desmethylnoralfentanil Glucuronide (AM6 Glucuronide); Amiodarone; Carboxylamiodarone (M12); Carboxylamiodarone Glucuronide (M19); Amiodarone Glucuronide (M16); 4-Aminobenzoylglycine; 4-Aminobenzoylglycine Glucuronide; Oxidation Product Of M3 M6; Amantadine M6 Glucuronide; L-arabinose; Arbutin; L-arginine; L-asparagine; L-aspartate; atorvastatin-acid; atorvastatin-acyl-glucuronide / G2; atorvastatin-ether-glucuronide -G1; atorvastatin-lactone; atorvastatin-lactone-ether-glucuronide / G3; (Bis-(P-Hydroxyphenyl)-Pyridyl-2-Methane; Bis-(P-Hydroxy-Phenyl)-Pyridyl-2-Methane Glucuronide; BILR 355; BILR M10; BILR M12; BILR M14; BILR M15; BILR M16; BILR M7; Bosentan; Bosentan Glucuronide.
Boundary reactions, extracellular space, both ways: Biotin; Butyrate; butanesulfonate; benzoate; Benzoic Acid Glucuronide; Benzamide; calcium(2+); S-carboxy ibuprofen; S-carboxy ibuprofen glucuronide; Cob(I)alamin; Cob(II)alamin; Carbamazepine; Carbamazepine Glucuronide; Cadmium; CD6168; CD6168 Glucuronide; cellobiose; L-cysteinylglycine; Chloramphenicol; Chloramphenicol 3-Glucuronide; Choline; Cholate; Citrate; Chloride; Celecoxib; Carboxycelecoxib; Carboxycelecoxib Glucuronide; Celecoxib Glucuronide; Clopidogrel Carboxylic Acid; Clopidogrel Acyl-Beta-D-Glucuronide; Carbon dioxide; Co2+; L-Carnitine; cerivastatin-M1; cerivastatin-M23; cytosine; crotonobetaine; Cu2+; cerivastatin-M1-glucuronide; cerivastatin-M23-glucuronide; Cytidine; Deaminated Amiodarone (M5); Deaminated Amiodarone Glucuronide (M14); 2-deoxyadenosine; Diclofenac; Diclofenac Acyl Glucuronide; deoxycholic acid; Deoxycytidine; Di-N-Desethylamiodarone (DDEA); Di-N-Desethylamiodarone Glucuronide Conjugate (DDEA_Glc); Desmethylastemizole; Desmethylastemozole Glucuronide; Gemcitabine; 2,2-Difluorodeoxyuridine; glycochenodeoxycholate; Deoxyguanosine; 5,6-Dihydro-5-fluorouracil; Digoxin; Digoxin 16-Glucuronide; Deoxyinosine; Deleobuvir; Deleobuvir Glucuronide; Dimethylamine; Dimethyl sulfide; Dimethyl sulfoxide; 5-O-Desmethyl Donepezil; 6-O-Desmethyldonepezil; Donepezil Metabolite M11; Donepezil Metabolite M12; Donepezil Metabolite M13; Donepezil Metabolite M14; Donepezil Metabolite M9; Etravarine Dihydroxylated (M4, M5, M6); Etravarine Dihydroxylated Glucuronide; Dihydroxyvoriconazole; Dihydroxyvoriconazole Glucuronide; 2-deoxy-D-ribose; Deoxyuridine; Dextrorphan; Dextrorphan O-Glucuronide; Efavirenz; Efavirenz Glucuronide; Eltrombopag; Eltrombopag Glucuronide (M2); Eltrombopag M3 (Glucuronide Conjugate); Eltrombopag M4 (Glucuronide Conjugate); Estradiol c; 17beta-estradiol 3-glucosiduronic acid; Estriol c; 16-Glucuronide-estriol; Estrone cytosol; estrone 3-glucosiduronic acid; Ethanolamine; ethanesulfonate; Ethanol; Ezetimibe; Ezetimibe Glucuronide; formaldehyde; 5-Fluorocytosine; Fe2+; Fe3+; Ferrichrome; Folate; Formate; D-Fructose; D-Fructuronate; L-Fucose 1-phosphate; Fumarate; fluvastatin; fluvstatin-glucuronide; des-isopropyl-dihydro-fluvastatin-tetranor; des-isopropyl-dihydro-fluvastatin-tetranor-glucuronide; D-Glucose 6-phosphate; D-Galactose; D-Galactarate; D-Galactonate; galactitol; D-Galacturonate; D-Glucosamine; gamma-butyrobetaine; glycocholate; glucuronide-conjugate of 3-methoxy-acetaminophen; D-glucose; D-gluconate; D-glucarate(2-); D-glucuronate; L-glutamine; Galantamine; Galantamine Glucuronide; L-glutamate; Glycine; Glycyl-L-asparagine; Glycyl-L-aspartate; glycine betaine; Glycerol; Glycerol 3-phosphate; glycolate; Gly-Cys; Glycyl-L-glutamine; Glycyl-L-glutamate; Glycylleucine; Glycyl-L-methionine; Glycylphenylalanine; Glycylproline; Glycyl-L-tyrosine; Gemfibrozil; Gemfibrozil 1-O-Beta-Glucuronide; Gemfibrozil M1 (4-Ring Hydroxylated Metabolite); Gemfibrozil M2 (Benzyl Alcohol Metabolite); Gemfibrozil M3 (Benzoic Acid Metabolite).
Boundary reactions, extracellular space, both ways: M3 Glucuronide; M2 Glucuronide; M1 Glucuronide; Guanosine; glucuronide-thiomethyl-acetaminophen conjugate; proton; Hydrogen; Water; Hexadecanoate (n-C16:0); hexanesulfonate; Hg2+; L-histidine; Hesperetin; Hesperetin 3,7-Diglucuronide; Hesperetin 3-O-Glucuronide (Aglycone Of Hesperidin); Hesperetin 3-O-Sulfate; Hesperetin 3-O-Glucuronide 7-Sulfate; Hesperetin 7-O-Glucuronide (Aglycone Of Hesperidin); Hesperetin 7-O-Sulfate; Hesperetin 7-O-Glucuronide 3-Sulfate; Hypoxanthine; ibuprofen-S; ibuprofen acyl glucuronide; L-Idonate; L-isoleucine; Indomethacin; Indomethacin Glucuronide; indole-3-acetate; Indole; Inosine; Indinavir; Indanyl Glucuronide M1; Isethionic acid; Isoniazid; Isosorbide 5-Mononitrate; Isosorbide 5-Mononitrate 2-Beta-D-Glucuronide; potassium; Ketoprofen (2-(3-Benzoylphenyl)Propionic Acid); Ketoprofen Glucuronide; D-lactate; L-lactate; Lactulose; Lactose; L-leucine; Losartan-E3174/ losartan-M6; Losartan; Losartan-N1-glucuronide; Losartan-M4 (glucuronide derivative); Losartan-N2-glucuronide / Losartan-M7; L-lysine; L-malate; Maltose; Maltohexaose; maltotriose; D-Mannose; D-Mannose 6-phosphate; mannotriose (beta-1,4); Midazolam; Midazolam Glucuronide; Midazolam-Glucuronide; methanol; D-Methionine; L-methionine; L-methionyl-L-alanine; L-methionine-R-sulfoxide; L-Methionine Sulfoxide; magnesium; Misonidazole; Misonidazole Glucuronide; Mn2+; D-Mannitol; 3-(n-Morpholino)Propanesulfonic Acid; Menaquinone 7; Menaquinone 8; Morphine; Morphine 3-Glucuronide; Morphine 6-Glucuronide; methanesulfonate; Metronidazole; Metronidazole Beta-D-Glucuronide; Sodium; Nicotinate; Nicotinamide; Ammonium; NMN; Nitrite; Nitrate; Nisoldipine (M5); Nisoldipine (M5) Glucuronide; Norverapamil; Norverapamil Glucuronide; O2; octadecanoate (n-C18:0); O-Desmethylepigalantamine; O-Desmethylepigalantamine Glucuronide; O-Desmethylgalantamine; O-Desmethylgalantamine Glucuronide; Etravarine Monohydroxylated (M1, M2, M3); Etravarine Monohydroxylated Glucuronide (M7); P-Hydroxyphenobarbital; Phenobarbital O-Glucuronide; Ornithine; oxalate(2-); phenylacetate; Lead; p-Cresol; L-phenylalanine; Protoheme; p-hydroxyphenylpropionic acid; 3-(3-Hydroxyphenyl)Propionate Glucuronide; Phenacetin Glucuronide; hydrogenphosphate; Pimelate; (R)-Pantothenate; Propionate; Diphosphate; Phenylpropanoate; L-proline; Probenecid; Probenecid Acyl Beta-D-Glucuronide; Prontosil; Prontosil Glucuronide; Propranolol; Propranolol Glucuronide; Paroxetine Mi; Paroxetine Mii; Paroxetine Mii Glucuronide; Paroxetine Mi Glucuronide; Putrescine; pitavastatin; pitavastatin-glucuronide; pravastatin; pravastatin glucuronide; Pyridoxamine; Pyridoxal; Pyridoxine; R406; Lactam N-Glucuronide Of R406; R529; Glucuronide R529; R788 (Fostamatinib); Regorafenib; regorafenib-N-ß-glucuronide; Repaglinide; Repaglinide Acyl-Beta-D-Glucuronide; D-ribose; Riboflavin; L-Rhamnose; SKF 104557 (N-Despropyl Ropinirole); SKF 104557 Carbamyl Glucuronide.
Boundary reactions, extracellular space, both ways: SKF 96990; SKF 96990 Glucuronide; Hydroxy Ropinirole; SKF 89124 Glucuronide; rosuvastatin; rosuvastatin-glucuronide; Salicin; Sb-611855 (Intermediate Of M3); Sb_Y (Intermediate Of M4); D-glucitol; SCH 488128; SCH 57871; SCH 57871 Glucuronide; selenate; selenite; D-serine; L-serine; Nw 1689 (N-Dealkylated Safinamide); Nw 1689 Acyl Glucuronide; Sulfathiazole; Sulfathiazole Glucuronide; Siroheme; simvastatin-acyl-glucuronide; 2-Sulfamoylacetylphenol; 2-Sulfamoylacetylphenol Glucuronide; simvastatin dihydroxy acid form; SN-38; SN38 glucuronide; sulfate; Spermidine; Sulfinpyrazone; Sulfinpyrazone Glucuronide; Sulfinpyrazone Sulfone; Sulfinpyrazone Sulfone Glucuronide; Sitagliptin; Sitagliptin M3 (Ether Glucuronide Conjugate Of A Hydroxylated Derivative); Sitagliptin M4 (N-Carbomyl Glucuronide Conjugate); Stachyose; Succinate; Sucrose; sulfoacetate; D-Tagaturonate; N-(2-Methyl-3-Chlorophenyl)-Anthranilic Acid; Taurine; taurocholate; taurochenodeoxycholate; Taurodeoxycholic acid; Troglitazone; Troglitazone Glucuronide; 5,6,7,8-Tetrahydrofolate; Thiamin; L-threonine; thiomethyl-sulphoxide-conjugate-acetaminophen; Thymidine; Tolfenamic Acid; Tolfenamic Acid 1A; Tolfenamic Acid 1B; Tolfenamic Acid 1X; Tolfenamic Acid 2; Tolfenamic Acid 2A; Tolfenamic Acid 3; Tolfenamic Acid 4; N-(2-Hydroxymethyl-3-Chlorophenyl)-Anthranilic Acid; N-(2-Hydroxymethyl-3-Chloro-4-Hydroxyphenyl)-Anthranilic Acid; N-(2-Formyl-3-Chlorophenyl) Anthranilic Acid; N-(2-Methyl-3- Chloro-4-Hydroxyphenyl)-Anthranilic Acid; Tolfenamic Acid M4A; N-(2-Methyl-3-Chloro-5-Hydroxyphenyl)-Anthranilic Acid; Tolfenamic Acid M5A; Tolfenamic Acid M5B; N-(2-Carboxy-3-Chlorophenyl)-Anthranilic Acid; N-(2-Methyl-3-Chloro-4-Metoxyphenyl)-Anthranilic Acid; Telmisartan; Telmisartan Glucuronide; trimethylamine; thiomethyl-conjugate-acetaminophen; Trimethylamine N-oxide; Tolcapone; Tolcapone N-Acetyl Amino Metabolite; Tolcapone N-Acetyl Amino Glucuronide; Tolcapone Amine Derivative; Tolcapone Amine Glucuronide; Tolcapone 3-Beta-D-Glucuronide; Tempol 1-O-Glucuronide And 4-O-Glucoside; Tempol 4-O-Glucoside; Tempol 4-O-Glucuronide; Tempol Hydroxylamine; Trehalose; L-tryptophan; thiomethyl-sulphoxide-acetaminophen-glucuronide; thiosulfate(2-); tetradecanoate (n-C14:0); L-tyrosine; uracil; Uridine; L-valine; Xanthine; xanthosine; aldehydo-D-xylose; Zinc.